One subsystem of Lactobacillus ruminis strain PEL65 (Tjmoutinho/Lactobacillus), a genome-scale metabolic model of Ligilactobacillus ruminis: 7 reactions and 5 genes.
The model file names no subsystems; reactions are grouped by the subsystem or pathway that their identifiers have in BiGG, VMH, KEGG or MetaCyc, so a group may be only a fragment of its pathway.

reaction | equation | compartment | EC | gene rule | PMID
D-erythrose 4-phosphate:NAD+ oxidoreductase | H2O + NAD + D-Erythrose4-phosphate -> NADH + 2 H+ + 4-Phosphoerythronate | cytosol | 1.2.1.72 | 1623_._14_._peg_._1381 | -
ATP:pyridoxal 5'-phosphotransferase | ATP + Pyridoxal <-> ADP + Pyridoxal phosphate + H+ | cytosol | 2.7.1.35 | 1623_._14_._peg_._1135 or 1623_._14_._peg_._758 | -
O-Phospho-4-hydroxy-L-threonine phospho-lyase (adding water) | H2O + 4-(Phosphonooxy)-threonine -> Phosphate + 4-Hydroxy-L-threonine | cytosol | 4.2.3.1 | 1623_._14_._peg_._756 | -
ATP:pyridoxine 5'-phosphotransferase | ATP + Pyridoxol <-> ADP + H+ + Pyridoxine phosphate | cytosol | 2.7.1.-, 2.7.1.35 | 1623_._14_._peg_._1135 or 1623_._14_._peg_._758 | -
ATP:pyridoxal 5'-phosphotransferase | ATP + PM <-> ADP + H+ + Pyridoxamine phosphate | cytosol | 2.7.1.35 | 1623_._14_._peg_._1135 or 1623_._14_._peg_._758 | -
O-Phospho-4-hydroxy-L-threonine:2-oxoglutarate aminotransferase | 2-Oxoglutarate + 4-(Phosphonooxy)-threonine <-> L-Glutamate + 2-Oxo-3-hydroxy-4-phosphobutanoate | cytosol | 2.6.1.52 | 1623_._14_._peg_._506 | -
Pyridoxal 5-phosphate synthase | L-Glutamine + Glyceraldehyde3-phosphate + D-Ribulose5-phosphate -> 3 H2O + Phosphate + Pyridoxal phosphate + L-Glutamate + H+ | cytosol | - | - | -

Genes: 1623_._14_._peg_._1381, 1623_._14_._peg_._1135, 1623_._14_._peg_._758, 1623_._14_._peg_._756, 1623_._14_._peg_._506

Subsystem: Vitamin B6 metabolism